One subsystem of Pseudomonas_putida_GB-1_SEED_model (yw595/SEED), a genome-scale metabolic model of Pseudomonas putida: 9 reactions and 19 genes.

- 2-Oxoglutarate + L-Isoleucine <-> L-Glutamate + 3MOP in the cytosol. L-Isoleucine:2-oxoglutarate aminotransferase (EC 2.6.1.42), encoded by peg.2400.
- TPP + H+ + 3MOP -> CO2 + 2-Methyl-1-hydroxybutyl-TPP in the cytosol. rxn07434 (EC 1.2.4.4), encoded by peg.3936 and peg.3937.
- Lipoamide + 2-Methyl-1-hydroxybutyl-TPP <-> TPP + S-(2-Methylbutanoyl)-dihydrolipoamide-E in the cytosol. rxn07435 (EC 1.2.4.4), encoded by peg.3936 and peg.3937.
- Dihydrolipoamide + 2-Methylbutyryl-CoA <-> CoA + S-(2-Methylbutanoyl)-dihydrolipoamide-E in the cytosol. (S)-2-methylbutanoyl-CoA:enzyme N6-(dihydrolipoyl)lysine (EC 2.3.1.168), encoded by peg.3938.
- NAD + 2-methyl-3-hydroxy-butyryl-CoA <-> NADH + H+ + 2-Methylacetoacetyl-CoA in the cytosol. (2S,3S)-3-hydroxy-2-methylbutanoyl-CoA:NAD+ oxidoreductase (EC 1.1.1.35), encoded by (peg.1663) or (peg.323).
- Acetyl-CoA + Propionyl-CoA <-> CoA + 2-Methylacetoacetyl-CoA in the cytosol. Propanoyl-CoA:acetyl-CoA C-acyltransferase (EC 2.3.1.16), encoded by (peg.1664) or (peg.2134) or (peg.4599) or (peg.622).
- 2-methyl-3-hydroxy-butyryl-CoA <-> H2O + Tiglyl-CoA in the cytosol. (2S,3S)-3-Hydroxy-2-methylbutanoyl-CoA hydro-liase (EC 4.2.1.17), encoded by (peg.1663) or (peg.2159) or (peg.2165).
- FAD + 2-Methylbutyryl-CoA <-> FADH2 + Tiglyl-CoA in the cytosol. (S)-2-methylbutanoyl-CoA:acceptor 2,3-oxidoreductase (EC 1.3.99.3), encoded by peg.1827.
- O2 + 2 2-Methylbutyryl-CoA -> 2 H2O + 2 Tiglyl-CoA in the cytosol. (S)-2-methylbutanoyl-CoA:oxygen 2,3-oxidoreductase (EC 1.3.99.2), encoded by (peg.1457) or (peg.1829) or (peg.2166) or (peg.2259) or (peg.2419) or (peg.2521).

Subsystem: Isoleucine degradation